Nicotinate and nicotinamide metabolism in Clostridium sp. CAG:413
Subsystem of 1262803.0 (lanl/friendlyNets), a genome-scale metabolic model of Clostridium sp. CAG:413. It holds 10 reactions and 7 genes.
The model file names no subsystems; reactions are grouped by the subsystem or pathway that their identifiers have in BiGG, VMH, KEGG or MetaCyc, so a group may be only a fragment of its pathway.

1. Nicotinamide-D-ribonucleotide amidohydrolase, EC 3.5.1.42
   Nicotinamide ribonucleotide + H2O <=> Nicotinate ribonucleotide + NH3  (cytosol)
   Genes: CDC10494.1

2. ATP:nicotinamide-nucleotide adenylyltransferase, EC 2.7.7.1, 2.7.7.18
   ATP + Nicotinate ribonucleotide <=> Deamido-NAD + PPi  (cytosol)
   Genes: CDC10594.1

3. deamido-NAD+:ammonia ligase (AMP-forming), EC 6.3.1.5, 6.3.5.1
   ATP + NH3 + Deamido-NAD => NAD + PPi + AMP + 2 H+  (cytosol)
   Genes: CDC11503.1

4. Nicotinate D-ribonucleotide:diphosphate phosphoribosyltransferase, EC 2.4.2.11
   PPi + Nicotinate ribonucleotide <=> PRPP + Niacin  (cytosol)
   Genes: CDC12852.1

5. nicotinic acid mononucleotide pyrophosphorylase, EC 2.4.2.11, 6.3.4.21
   H2O + ATP + PRPP + Niacin => ADP + Phosphate + PPi + H+ + Nicotinate ribonucleotide  (cytosol)
   Genes: CDC12852.1

6. Nicotinate D-ribonucleoside:orthophosphate ribosyltransferase, EC 2.4.2.1
   Nicotinate D-ribonucleoside + Phosphate <=> H+ + Niacin + Ribose 1-phosphate  (cytosol)
   Genes: CDC09428.1

7. N-Ribosylnicotinamide:orthophosphate ribosyltransferase, EC 2.4.2.1
   N-Ribosylnicotinamide + Phosphate <=> H+ + Nicotinamide + Ribose 1-phosphate  (cytosol)
   Genes: CDC09428.1

8. Nicotinamide amidohydrolase, EC 3.5.1.19, 3.5.1.4
   Nicotinamide + H2O => Niacin + NH3  (cytosol)
   Genes: CDC08804.1

9. ATP:nicotinamide-nucleotide adenylyltransferase, EC 2.7.7.1, 2.7.7.18
   ATP + Nicotinamide ribonucleotide => NAD + PPi  (cytosol)
   Genes: CDC10594.1

10. ATP:NAD+ 2'-phosphotransferase, EC 2.7.1.23
   ATP + NAD => NADP + ADP + H+  (cytosol)
   Genes: CDC13259.1

Genes: CDC10494.1, CDC08804.1, CDC10594.1, CDC09428.1, CDC12852.1, CDC13259.1, CDC11503.1